Ascorbate and aldarate metabolism - Staphylococcus aureus subsp. aureus HO 5096 0412 (MRSA)
KEGG pathway sux00053
Organism: Staphylococcus aureus subsp. aureus HO 5096 0412 (MRSA) (Prokaryotes > Bacteria > Bacilli > Staphylococcus)
Derived from the reference map by orthology, which does not show that the pathway is active here.
Class: Metabolism > Carbohydrate metabolism

[Reactions]
  Ascorbate => L-Ascorbate 6-phosphate. Protein N(pi)-phospho-L-histidine + Ascorbate <=> Protein histidine + L-Ascorbate 6-phosphate (R07671, EC 2.7.1.194). Catalysed by ascorbate PTS system EIIA or EIIAB component: SAEMRSA15_02870; ascorbate PTS system EIIB component: SAEMRSA15_02860; ascorbate PTS system EIIC component: SAEMRSA15_02850.
  D-Glucuronolactone <=> D-Glucarate. D-Glucuronolactone + NAD+ + 2 H2O <=> D-Glucarate + NADH + H+ (R02957, EC 1.2.1.3). Catalysed by aldehyde dehydrogenase (NAD+): SAEMRSA15_01330, SAEMRSA15_20300.
  2,5-Dioxopentanoate <=> 2-Oxoglutarate. 2,5-Dioxopentanoate + NADP+ + H2O <=> 2-Oxoglutarate + NADPH + H+ (R00264, EC 1.2.1.3). Catalysed by aldehyde dehydrogenase (NAD+): SAEMRSA15_01330, SAEMRSA15_20300.
